Reactions with no subsystem in Bacteroides ovatus ATCC 8483
Subsystem of M_Bacteroides_ovatus_ATCC_8483 (IdunBurgos/SteadierCom-Case-Studies), a genome-scale metabolic model of Bacteroides ovatus ATCC 8483. It holds 29 reactions and 16 genes.

1. (2R,3S)-3-methylmalate:NAD+ oxidoreductase
   D-erythro-3-Methylmalate + NAD+ -> 2-Oxobutanoate + CO2 + NADH  (cytoplasm)
   Genes: 411476.11.3924.peg

2. 2-oxoglutarate synthase (rev), EC 1.2.7.3
   CO2 + Reduced ferredoxin + Succinyl-CoA <-> 2-Oxoglutarate + CoA + Oxidized ferredoxin + H+  (cytoplasm)
   Genes: 411476.11.1546_17.peg or 411476.11.1547_15.peg or 411476.11.1548_14.peg or 411476.11.794_14.peg or 411476.11.795_15.peg

3. prenyl transferase, EC 2.5.1.30
   Farnesyl diphosphate + 4 Isopentenyl diphosphate -> all-trans-Heptaprenyl diphosphate + 4 Diphosphate  (cytoplasm)

4. NADPH protein-disulfide oxidoreductase
   NADP+ + Protein dithiol <-> H+ + NADPH + Protein disulfide  (cytoplasm)
   Genes: 411476.11.peg.1137 or 411476.11.peg.447

5. R-6-Hydroxywarfarin Glucuronate beta-glucuronidase
   R-6-Hydroxywarfarin Glucuronate + H2O -> R-6-Hydroxywarfarin + D-glucuronate + 2 H+  (cytoplasm)
   Genes: 411476.11.2331_56.peg or 411476.11.811_56.peg

6. R-6-Hydroxywarfarin Glucuronate beta-glucuronidase  extracellular, periplasmatic
   R-6-Hydroxywarfarin Glucuronate + H2O -> R-6-Hydroxywarfarin + D-glucuronate + 2 H+  (periplasm)

7. R-7-Hydroxy Warfarin Glucuronate beta-glucuronidase
   R-7-Hydroxy Warfarin Glucuronate + H2O -> R-7-Hydroxywarfarin + D-glucuronate + 2 H+  (cytoplasm)
   Genes: 411476.11.2331_56.peg or 411476.11.811_56.peg

8. R-7-Hydroxy Warfarin Glucuronate beta-glucuronidase  extracellular, periplasmatic
   R-7-Hydroxy Warfarin Glucuronate + H2O -> R-7-Hydroxywarfarin + D-glucuronate + 2 H+  (periplasm)

9. R-8-Hydroxywarfarin Glucuronate beta-glucuronidase
   R-8-Hydroxywarfarin Glucuronate + H2O -> R-8-Hydroxywarfarin + D-glucuronate + 2 H+  (cytoplasm)
   Genes: 411476.11.2331_56.peg or 411476.11.811_56.peg

10. R-8-Hydroxywarfarin Glucuronate beta-glucuronidase  extracellular, periplasmatic
   R-8-Hydroxywarfarin Glucuronate + H2O -> R-8-Hydroxywarfarin + D-glucuronate + 2 H+  (periplasm)

11. ATP:(R)-Glycerate 3-Phosphotransferase Ec:2.7.1.31
   ATP + D-glycerate -> 3-Phospho-D-glycerate + ADP + H+  (cytoplasm)
   Genes: 411476.11.peg.754

12. Formamidopyrimidine Nucleoside Triphosphate 7, 8-8, 9-Dihydrolase, EC 3.5.4.16
   Formamidopyrimidine nucleoside triphosphate + H2O -> 2,5-Diaminopyrimidine nucleoside triphosphate + Formate + H+  (cytoplasm)
   Genes: 411476.11.peg.1415

13. biomass536
   0.0078094 acyl carrier protein + 0.029088 Peptidoglycan polymer (n subunits) + 0.50006 L-alanine + 0.0078094 S-Adenosyl-L-methionine + 0.28827 L-arginine + 0.23468 L-asparagine + 0.23468 L-aspartate + 40.1701 ATP + 0.0078094 calcium(2+) + 0.0078094 Chloride + 0.0078094 CoA + 0.0078094 Co2+ + 0.029088 core oligosaccharide lipid A + 0.12988 CTP + 0.0078094 Cu2+ + 0.08898 L-cysteine + 0.011747 dATP + 0.011747 dCTP + 0.011747 dGTP + DNA replication + 0.02504 dTDP-L-rhamnose + 0.011747 dTTP + 0.0078094 FAD + 0.0078094 Fe2+ + 0.0078094 Fe3+ + 0.25601 L-glutamine + 0.25601 L-glutamate + 0.5958 Glycine + 0.2091 GTP + 34.7965 H2O + 0.092623 L-histidine + 0.28255 L-isoleucine + 0.0078094 potassium + 0.02504 KDO(2)-lipid IV(A) with laurate + 0.43866 L-leucine + 0.33355 L-lysine + 0.14934 L-methionine + 0.0078094 magnesium + 0.0078094 Mn2+ + 0.0078094 NAD+ + 0.0078094 NADP+ + 0.18056 L-phenylalanine + 0.21543 L-proline + Protein biosynthesis + 0.0078094 Pyridoxal 5-phosphate + 0.0078094 Riboflavin + RNA transcription + 0.2097 L-serine + 0.0078094 sulfate + 0.24665 L-threonine + 0.055157 L-tryptophan + 0.13425 L-tyrosine + 0.029088 Undecaprenyl diphosphate + 0.14027 UTP + 0.4116 L-valine + 0.0078094 Zinc -> 0.029088 Peptidoglycan polymer (n-1 subunits) + 40 ADP + 0.0078094 apoprotein + 40 H+ + 39.9922 phosphate + 0.6024 Diphosphate  (cytoplasm)

14. EX_2hymeph[e]
   2-(Hydroxymethyl)phenol ->  (extracellular)

15. EX_4hba[e]
   4-Hydroxy-benzyl alcohol ->  (extracellular)

16. EX_amob[e]
   S-Adenosyl-4-methylthio-2-oxobutanoate ->  (extracellular)

17. EX_adocbl[e]
   Adenosylcobalamin ->  (extracellular)

18. EX_btn[e]
   Biotin ->  (extracellular)

19. EX_dad_5[e]
   5-Deoxyadenosine ->  (extracellular)

20. EX_kdo2lipid4L[e]
   KDO(2)-lipid IV(A) with laurate ->  (extracellular)

21. EX_pheme[e]
   Protoheme ->  (extracellular)

22. EX_this[e]
   [ThiS protein] ->  (extracellular)

23. EX_s[e]
   Sulfur <->  (extracellular)

24. EX_thissh[e]
   Thiocarboxy-[ThiS protein] <->  (extracellular)

25. EX_proteinsynth[e]
   Protein biosynthesis <->  (extracellular)

26. EX_rnatrans[e]
   RNA transcription <->  (extracellular)

27. EX_dnarep[e]
   DNA replication <->  (extracellular)

28. O-Acetyl-L-homoserine acetate-lyase, EC 2.5.1.49
   O-Acetyl-L-homoserine + Reduced thioredoxin + thiosulfate(2-) <-> Acetate + H+ + L-homocysteine + Sulfite + Oxidized thioredoxin  (cytoplasm)
   Genes: 411476.11.peg.1067 or 411476.11.peg.2543 or 411476.11.peg.4718

29. Peptide-methionine thioredoxin-disulfide S-oxidoreductase
   H2O + Peptide-L-methionine + Oxidized thioredoxin <-> Peptide-L-methionine (R)-S-oxide + Reduced thioredoxin  (cytoplasm)
   Genes: 411476.11.peg.547

Genes: 411476.11.peg.1067, 411476.11.peg.2543, 411476.11.peg.4718, 411476.11.3924.peg, 411476.11.1546_17.peg, 411476.11.1547_15.peg, 411476.11.1548_14.peg, 411476.11.794_14.peg, 411476.11.795_15.peg, 411476.11.peg.1137, 411476.11.peg.447, 411476.11.2331_56.peg, 411476.11.811_56.peg, 411476.11.peg.547, 411476.11.peg.754, 411476.11.peg.1415